A KEGG organism pathway
Organism: Saccharolobus islandicus HVE10/4 (Prokaryotes > Archaea > Thermoproteota > Saccharolobus)
The steps and any description are KEGG's general ones. This genome's genes are matched to them by orthology.

## Reaction sequence 1
1) Acetyl-CoA => Malonyl-CoA. ATP + Acetyl-CoA + HCO3- <=> ADP + Orthophosphate + Malonyl-CoA (R00742, EC 6.4.1.2). Catalysed by acetyl-CoA/propionyl-CoA carboxylase: SiH_0261; acetyl-CoA/propionyl-CoA carboxylase: SiH_0259; biotin carboxyl carrier protein: SiH_0260.
2) Malonyl-CoA => 3-Oxopropanoate. 3-Oxopropanoate + CoA + NADP+ <=> Malonyl-CoA + NADPH + H+ (R00740, EC 1.2.1.75). Catalysed by malonyl-CoA/succinyl-CoA reductase (NADPH): SiH_2755.
3) 3-Oxopropanoate => 3-Hydroxypropanoate. 3-Hydroxypropanoate + NADP+ <=> 3-Oxopropanoate + NADPH + H+ (R09289, EC 1.1.1.298). Catalysed by 3-hydroxypropionate dehydrogenase (NADP+): SiH_1456.
4) 3-Hydroxypropanoate => 3-Hydroxypropionyl-CoA. 3-Hydroxypropionyl-CoA + Diphosphate + AMP <=> 3-Hydroxypropanoate + CoA + ATP (R09286, EC 6.2.1.36). Catalysed by 3-hydroxypropionyl-coenzyme A synthetase: SiH_2103.
5) 3-Hydroxypropionyl-CoA => Propenoyl-CoA. 3-Hydroxypropionyl-CoA <=> Propenoyl-CoA + H2O (R03045, EC 4.2.1.116). Catalysed by 3-hydroxypropionyl-coenzyme A dehydratase: SiH_1448.
6) Propenoyl-CoA => Propanoyl-CoA. Propanoyl-CoA + NADP+ <=> Propenoyl-CoA + NADPH + H+ (R00919, EC 1.3.1.84). Catalysed by acryloyl-coenzyme A reductase: SiH_0293, SiH_1323.
7) Propanoyl-CoA => (S)-Methylmalonyl-CoA. ATP + Propanoyl-CoA + HCO3- <=> ADP + Orthophosphate + (S)-Methylmalonyl-CoA (R01859, EC 6.4.1.3). Catalysed by acetyl-CoA/propionyl-CoA carboxylase: SiH_0261; acetyl-CoA/propionyl-CoA carboxylase: SiH_0259; biotin carboxyl carrier protein: SiH_0260.
8) (S)-Methylmalonyl-CoA => (R)-Methylmalonyl-CoA. (R)-Methylmalonyl-CoA <=> (S)-Methylmalonyl-CoA (R02765, EC 5.1.99.1). Catalysed by methylmalonyl-CoA/ethylmalonyl-CoA epimerase: SiH_0222.
9) (R)-Methylmalonyl-CoA <=> Succinyl-CoA (R00833, EC 5.4.99.2). Catalysed by methylmalonyl-CoA mutase, N-terminal domain: SiH_0221; methylmalonyl-CoA mutase, C-terminal domain: SiH_0076.
10) Succinyl-CoA => Succinate semialdehyde. Succinyl-CoA + NADPH + H+ <=> Succinate semialdehyde + NADP+ + CoA (R09280, EC 1.2.1.76). Catalysed by malonyl-CoA/succinyl-CoA reductase (NADPH): SiH_2755; succinyl-CoA reductase: SiH_0568.
11) Succinate semialdehyde <=> 4-Hydroxybutanoic acid. 4-Hydroxybutanoic acid + NADP+ <=> Succinate semialdehyde + H+ + NADPH (R09281, EC 1.1.1.-). Catalysed by succinate semialdehyde reductase (NADPH): SiH_1606.
12) 4-Hydroxybutanoic acid => 4-Hydroxybutyryl-CoA. 4-Hydroxybutanoic acid + ATP + CoA <=> 4-Hydroxybutyryl-CoA + AMP + Diphosphate (R09279, EC 6.2.1.40). Catalysed by 4-hydroxybutyrate---CoA ligase (AMP-forming): SiH_0833.
13) 4-Hydroxybutyryl-CoA <=> Crotonoyl-CoA. 4-Hydroxybutyryl-CoA <=> Crotonoyl-CoA + H2O (R10782, EC 4.2.1.120). Catalysed by 4-hydroxybutyryl-CoA dehydratase / vinylacetyl-CoA-Delta-isomerase: SiH_0300, SiH_2522.
14) Crotonoyl-CoA <=> (S)-3-Hydroxybutanoyl-CoA. (S)-3-Hydroxybutanoyl-CoA <=> Crotonoyl-CoA + H2O (R03026, EC 4.2.1.17). Catalysed by enoyl-CoA hydratase / 3-hydroxyacyl-CoA dehydrogenase: SiH_0309, SiH_2299, SiH_2380.
15) (S)-3-Hydroxybutanoyl-CoA <=> Acetoacetyl-CoA. (S)-3-Hydroxybutanoyl-CoA + NAD+ <=> Acetoacetyl-CoA + NADH + H+ (R01975, EC 1.1.1.35). Catalysed by enoyl-CoA hydratase / 3-hydroxyacyl-CoA dehydrogenase: SiH_0309, SiH_2299, SiH_2380.
16) Acetoacetyl-CoA <=> Acetyl-CoA. 2 Acetyl-CoA <=> CoA + Acetoacetyl-CoA (R00238, EC 2.3.1.9). Catalysed by acetyl-CoA C-acetyltransferase: SiH_0179, SiH_0621, SiH_0622, SiH_1553, SiH_2378, SiH_2561, SiH_2640.

## Reaction sequence 2 (genes listed for only part of it)
1) Acetyl-CoA + Oxaloacetate <=> Citrate. Citrate + CoA <=> Acetyl-CoA + H2O + Oxaloacetate (R00351, EC 2.3.3.1). Catalysed by citrate synthase: SiH_2681.
2) Citrate => Isocitrate. Citrate <=> cis-Aconitate + H2O (R01325, EC 4.2.1.3). Catalysed by aconitate hydratase: SiH_1092. Then: Isocitrate <=> cis-Aconitate + H2O (R01900, EC 4.2.1.3). Catalysed by aconitate hydratase: SiH_1092. Alternatively: Citrate <=> Isocitrate (R01324, EC 4.2.1.3). Catalysed by aconitate hydratase: SiH_1092.
3) Isocitrate => 2-Oxoglutarate. Isocitrate + NADP+ <=> Oxalosuccinate + NADPH + H+ (R01899, EC 1.1.1.42). Catalysed by isocitrate dehydrogenase: SiH_2759. Then: Oxalosuccinate <=> 2-Oxoglutarate + CO2 (R00268, EC 1.1.1.42). Catalysed by isocitrate dehydrogenase: SiH_2759. Alternatively: Isocitrate + NADP+ <=> 2-Oxoglutarate + CO2 + NADPH + H+ (R00267, EC 1.1.1.42). Catalysed by isocitrate dehydrogenase: SiH_2759.
4) 2-Oxoglutarate + Enzyme N6-(lipoyl)lysine => [Dihydrolipoyllysine-residue succinyltransferase] S-succinyldihydrolipoyllysine. Reaction R00621 then R03316 or R01700. No gene is listed for this step.
5) [Dihydrolipoyllysine-residue succinyltransferase] S-succinyldihydrolipoyllysine => Succinyl-CoA + Enzyme N6-(dihydrolipoyl)lysine. Reaction R02570. No gene is listed for this step.
6) Enzyme N6-(dihydrolipoyl)lysine => Enzyme N6-(lipoyl)lysine. Enzyme N6-(dihydrolipoyl)lysine + NAD+ <=> Enzyme N6-(lipoyl)lysine + NADH + H+ (R07618, EC 1.8.1.4). Catalysed by dihydrolipoyl dehydrogenase: SiH_0586, SiH_1066, SiH_2703.
* Alternative to steps 4-5: 2-Oxoglutarate <=> Succinyl-CoA. 2 Reduced ferredoxin + Succinyl-CoA + CO2 + 2 H+ <=> 2 Oxidized ferredoxin + 2-Oxoglutarate + CoA (R01197, EC 1.2.7.11, 1.2.7.3). Catalysed by 2-oxoglutarate/2-oxoacid ferredoxin oxidoreductase subunit alpha: SiH_2425; 2-oxoglutarate/2-oxoacid ferredoxin oxidoreductase subunit beta: SiH_2424.
7) Succinyl-CoA <=> Succinate. ATP + Succinate + CoA <=> ADP + Orthophosphate + Succinyl-CoA (R00405, EC 6.2.1.5). Catalysed by succinyl-CoA synthetase alpha subunit: SiH_0281; succinyl-CoA synthetase beta subunit: SiH_0282.
8) Succinate <=> Fumarate. Quinone + Succinate <=> Hydroquinone + Fumarate (R02164, EC 1.3.5.1). Catalysed by succinate dehydrogenase flavoprotein subunit: SiH_0159; succinate dehydrogenase iron-sulfur subunit: SiH_0160; succinate dehydrogenase cytochrome b subunit: SiH_0161; succinate dehydrogenase subunit D: SiH_0162.
9) Fumarate <=> (S)-Malate. (S)-Malate <=> Fumarate + H2O (R01082, EC 4.2.1.2). Catalysed by fumarate hydratase, class II: SiH_1107.
10) (S)-Malate <=> Oxaloacetate. (S)-Malate + NAD+ <=> Oxaloacetate + NADH + H+ (R00342, EC 1.1.1.37). Catalysed by malate dehydrogenase: SiH_2685.

## Reaction sequence 3
1) Glycerone phosphate <=> D-Glyceraldehyde 3-phosphate. D-Glyceraldehyde 3-phosphate <=> Glycerone phosphate (R01015, EC 5.3.1.1). Catalysed by triosephosphate isomerase (TIM): SiH_2678.
2) D-Glyceraldehyde 3-phosphate <=> 3-Phospho-D-glyceroyl phosphate. D-Glyceraldehyde 3-phosphate + Orthophosphate + NAD+ <=> 3-Phospho-D-glyceroyl phosphate + NADH + H+ (R01061, EC 1.2.1.59). Catalysed by glyceraldehyde-3-phosphate dehydrogenase (NAD(P)+) (phosphorylating): SiH_1548. Alternatively: D-Glyceraldehyde 3-phosphate + Orthophosphate + NADP+ <=> 3-Phospho-D-glyceroyl phosphate + NADPH + H+ (R01063, EC 1.2.1.59). Catalysed by glyceraldehyde-3-phosphate dehydrogenase (NAD(P)+) (phosphorylating): SiH_1548.
3) 3-Phospho-D-glyceroyl phosphate <=> 3-Phospho-D-glycerate. ATP + 3-Phospho-D-glycerate <=> ADP + 3-Phospho-D-glyceroyl phosphate (R01512, EC 2.7.2.3). Catalysed by phosphoglycerate kinase: SiH_1547.
4) 3-Phospho-D-glycerate <=> 2-Phospho-D-glycerate. 2-Phospho-D-glycerate <=> 3-Phospho-D-glycerate (R01518, EC 5.4.2.11, 5.4.2.12). Catalysed by 2,3-bisphosphoglycerate-dependent phosphoglycerate mutase: SiH_0053; 2,3-bisphosphoglycerate-independent phosphoglycerate mutase: SiH_1662.
5) 2-Phospho-D-glycerate <=> Phosphoenolpyruvate. 2-Phospho-D-glycerate <=> Phosphoenolpyruvate + H2O (R00658, EC 4.2.1.11). Catalysed by enolase 1/2/3: SiH_1253.
6) Phosphoenolpyruvate => Pyruvate. ATP + Pyruvate <=> ADP + Phosphoenolpyruvate (R00200, EC 2.7.1.40). Catalysed by pyruvate kinase: SiH_1187.

## Reaction sequence 4
1) D-Gluconic acid => 2-Dehydro-3-deoxy-D-gluconate. D-Gluconic acid <=> 2-Dehydro-3-deoxy-D-gluconate + H2O (R01538, EC 4.2.1.140). Catalysed by gluconate/galactonate dehydratase: SiH_2107, SiH_2603.
2) 2-Dehydro-3-deoxy-D-gluconate => 2-Dehydro-3-deoxy-6-phospho-D-gluconate. ATP + 2-Dehydro-3-deoxy-D-gluconate <=> ADP + 2-Dehydro-3-deoxy-6-phospho-D-gluconate (R01541, EC 2.7.1.178). Catalysed by 2-dehydro-3-deoxyglucono/galactono-kinase: SiH_2109.
3) 2-Dehydro-3-deoxy-6-phospho-D-gluconate <=> D-Glyceraldehyde 3-phosphate + Pyruvate (R05605, EC 4.1.2.55). Catalysed by 2-dehydro-3-deoxy-phosphogluconate/2-dehydro-3-deoxy-6-phosphogalactonate aldolase: SiH_2108.
4) New starting compound: D-Galactonate => 2-Dehydro-3-deoxy-D-galactonate. D-Galactonate <=> 2-Dehydro-3-deoxy-D-galactonate + H2O (R03033, EC 4.2.1.140). Catalysed by gluconate/galactonate dehydratase: SiH_2107, SiH_2603.
5) 2-Dehydro-3-deoxy-D-galactonate => 2-Dehydro-3-deoxy-6-phospho-D-galactonate. ATP + 2-Dehydro-3-deoxy-D-galactonate <=> ADP + 2-Dehydro-3-deoxy-6-phospho-D-galactonate (R03387, EC 2.7.1.178). Catalysed by 2-dehydro-3-deoxyglucono/galactono-kinase: SiH_2109.
6) 2-Dehydro-3-deoxy-6-phospho-D-galactonate => D-Glyceraldehyde 3-phosphate. 2-Dehydro-3-deoxy-6-phospho-D-galactonate <=> Pyruvate + D-Glyceraldehyde 3-phosphate (R01064, EC 4.1.2.55). Catalysed by 2-dehydro-3-deoxy-phosphogluconate/2-dehydro-3-deoxy-6-phosphogalactonate aldolase: SiH_2108.
7) D-Glyceraldehyde 3-phosphate => 3-Phospho-D-glycerate. D-Glyceraldehyde 3-phosphate + NADP+ + H2O <=> 3-Phospho-D-glycerate + NADPH + H+ (R01058, EC 1.2.1.90). Catalysed by glyceraldehyde-3-phosphate dehydrogenase [NAD(P)+]: SiH_2110. Alternatively: D-Glyceraldehyde 3-phosphate + NAD+ + H2O <=> 3-Phospho-D-glycerate + NADH + H+ (R10860, EC 1.2.1.90). Catalysed by glyceraldehyde-3-phosphate dehydrogenase [NAD(P)+]: SiH_2110.

## Reaction sequence 5
1) Acetyl-CoA + Oxaloacetate <=> Citrate. Reaction R00351 (SiH_2681), as in step 1 of reaction sequence 2.
2) Citrate => cis-Aconitate. Reaction R01325 (SiH_1092), as in step 2 of reaction sequence 2.
3) cis-Aconitate => Isocitrate. Reaction R01900 (SiH_1092), as in step 2 of reaction sequence 2.
4) Isocitrate => Glyoxylate. Isocitrate <=> Succinate + Glyoxylate (R00479, EC 4.1.3.1). Catalysed by isocitrate/methylisocitrate lyase: SiH_0491.
5) Acetyl-CoA + Glyoxylate <=> (S)-Malate. (S)-Malate + CoA <=> Acetyl-CoA + H2O + Glyoxylate (R00472, EC 2.3.3.9). Catalysed by malate synthase: SiH_0492.
6) (S)-Malate <=> Oxaloacetate. Reaction R00342 (SiH_2685), as in step 10 of reaction sequence 2.

## Reaction sequence 6
1) Glycine + Lipoylprotein <=> [Protein]-S8-aminomethyldihydrolipoyllysine + CO2 (R03425, EC 1.4.4.2). Catalysed by glycine cleavage system P protein (glycine dehydrogenase) subunit 1: SiH_1248; glycine cleavage system P protein (glycine dehydrogenase) subunit 2: SiH_1249.
2) [Protein]-S8-aminomethyldihydrolipoyllysine + Tetrahydrofolate <=> Dihydrolipoylprotein + 5,10-Methylenetetrahydrofolate + Ammonia (R04125, EC 2.1.2.10). Catalysed by glycine cleavage system T protein (aminomethyltransferase): SiH_1247.
3) Dihydrolipoylprotein => Lipoylprotein. Dihydrolipoylprotein + NAD+ <=> Lipoylprotein + NADH + H+ (R03815, EC 1.8.1.4). Catalysed by dihydrolipoyl dehydrogenase: SiH_0586, SiH_1066, SiH_2703.
4) From the substrate of step 2: Glycine + Tetrahydrofolate => Ammonia + 5,10-Methylenetetrahydrofolate. Glycine + Tetrahydrofolate + NAD+ <=> 5,10-Methylenetetrahydrofolate + Ammonia + CO2 + NADH + H+ (R01221, EC 1.4.1.27). Catalysed by glycine cleavage system P protein (glycine dehydrogenase) subunit 1: SiH_1248; glycine cleavage system P protein (glycine dehydrogenase) subunit 2: SiH_1249; dihydrolipoyl dehydrogenase: SiH_0586, SiH_1066, SiH_2703; glycine cleavage system T protein (aminomethyltransferase): SiH_1247; glycine cleavage system H protein: SiH_1083, SiH_1119, SiH_1246.

## Reaction sequence 7
1) D-Gluconic acid => 2-Dehydro-3-deoxy-D-gluconate. Reaction R01538 (SiH_2107, SiH_2603), as in step 1 of reaction sequence 4.
2) 2-Dehydro-3-deoxy-D-gluconate <=> D-Glyceraldehyde + Pyruvate (R08570, EC 4.1.2.55). Catalysed by 2-dehydro-3-deoxy-phosphogluconate/2-dehydro-3-deoxy-6-phosphogalactonate aldolase: SiH_2108.
3) New starting compound: D-Galactonate => 2-Dehydro-3-deoxy-D-galactonate. Reaction R03033 (SiH_2107, SiH_2603), as in step 4 of reaction sequence 4.
4) 2-Dehydro-3-deoxy-D-galactonate => D-Glyceraldehyde + Pyruvate. 2-Dehydro-3-deoxy-D-galactonate <=> Pyruvate + D-Glyceraldehyde (R10616, EC 4.1.2.55). Catalysed by 2-dehydro-3-deoxy-phosphogluconate/2-dehydro-3-deoxy-6-phosphogalactonate aldolase: SiH_2108.
5) D-Glyceraldehyde => D-Glycerate. D-Glyceraldehyde + H2O + Acceptor <=> D-Glycerate + Reduced acceptor (R10324, EC 1.2.99.8). Catalysed by glyceraldehyde dehydrogenase large subunit: SiH_2626; glyceraldehyde dehydrogenase medium subunit: SiH_2628; glyceraldehyde dehydrogenase small subunit: SiH_2627.

## Reaction sequence 8
1) D-Fructose 6-phosphate <=> D-arabino-Hex-3-ulose 6-phosphate. D-arabino-Hex-3-ulose 6-phosphate <=> D-Fructose 6-phosphate (R05339, EC 5.3.1.27). Catalysed by 6-phospho-3-hexuloisomerase: SiH_1931.
2) D-arabino-Hex-3-ulose 6-phosphate <=> D-Ribulose 5-phosphate. D-Ribulose 5-phosphate + Formaldehyde <=> D-arabino-Hex-3-ulose 6-phosphate (R05338, EC 4.1.2.43). Catalysed by 3-hexulose-6-phosphate synthase: SiH_1876.
3) D-Ribulose 5-phosphate <=> D-Ribose 5-phosphate. D-Ribose 5-phosphate <=> D-Ribulose 5-phosphate (R01056, EC 5.3.1.6). Catalysed by ribose 5-phosphate isomerase A: SiH_1189.

## Reaction sequence 9
1) Acetyl-CoA <=> Pyruvate. 2 Reduced ferredoxin + Acetyl-CoA + CO2 + 2 H+ <=> 2 Oxidized ferredoxin + Pyruvate + CoA (R01196, EC 1.2.7.1, 1.2.7.11). Catalysed by pyruvate ferredoxin oxidoreductase alpha subunit: SiH_0346, SiH_2505; pyruvate ferredoxin oxidoreductase beta subunit: SiH_0345, SiH_0372, SiH_2506; pyruvate ferredoxin oxidoreductase delta subunit: SiH_0347, SiH_0374, SiH_2504; pyruvate ferredoxin oxidoreductase gamma subunit: SiH_0375, SiH_2503; 2-oxoglutarate/2-oxoacid ferredoxin oxidoreductase subunit alpha: SiH_2425; 2-oxoglutarate/2-oxoacid ferredoxin oxidoreductase subunit beta: SiH_2424.
2) Pyruvate => Phosphoenolpyruvate. ATP + Pyruvate + H2O <=> AMP + Phosphoenolpyruvate + Orthophosphate (R00199, EC 2.7.9.2). Catalysed by pyruvate, water dikinase: SiH_1281.
3) Phosphoenolpyruvate => Oxaloacetate. Orthophosphate + Oxaloacetate <=> H2O + Phosphoenolpyruvate + CO2 (R00345, EC 4.1.1.31). Catalysed by phosphoenolpyruvate carboxylase: SiH_0069.
4) Oxaloacetate <=> (S)-Malate. Reaction R00342 (SiH_2685), as in step 10 of reaction sequence 2.
5) (S)-Malate <=> Fumarate. Reaction R01082 (SiH_1107), as in step 9 of reaction sequence 2.
6) Fumarate <=> Succinate. Reaction R02164 (SiH_0159, SiH_0160, SiH_0161, SiH_0162), as in step 8 of reaction sequence 2.
7) Succinate <=> Succinyl-CoA. Reaction R00405 (SiH_0281, SiH_0282), as in step 7 of reaction sequence 2.
8) Succinyl-CoA => Succinate semialdehyde. Reaction R09280 (SiH_2755, SiH_0568), as in step 10 of reaction sequence 1.
9) Succinate semialdehyde <=> 4-Hydroxybutanoic acid. Reaction R09281 (SiH_1606), as in step 11 of reaction sequence 1.
10) 4-Hydroxybutanoic acid => 4-Hydroxybutyryl-CoA. Reaction R09279 (SiH_0833), as in step 12 of reaction sequence 1.
11) 4-Hydroxybutyryl-CoA <=> Crotonoyl-CoA. Reaction R10782 (SiH_0300, SiH_2522), as in step 13 of reaction sequence 1.
12) Crotonoyl-CoA <=> (S)-3-Hydroxybutanoyl-CoA. Reaction R03026 (SiH_0309, SiH_2299, SiH_2380), as in step 14 of reaction sequence 1.
13) (S)-3-Hydroxybutanoyl-CoA <=> Acetoacetyl-CoA. Reaction R01975 (SiH_0309, SiH_2299, SiH_2380), as in step 15 of reaction sequence 1.
14) Acetoacetyl-CoA <=> Acetyl-CoA. Reaction R00238 (SiH_0179, SiH_0621, SiH_0622, SiH_1553, SiH_2378, SiH_2561, SiH_2640), as in step 16 of reaction sequence 1.

## Reaction sequence 10 (genes listed for only part of it)
1) alpha-D-Glucose => alpha-D-Glucose 6-phosphate. Reaction R01786 or R02189 or R09085. No gene is listed for this step.
2) alpha-D-Glucose 6-phosphate <=> D-Fructose 6-phosphate (R13199, EC 5.3.1.9). Catalysed by glucose/mannose-6-phosphate isomerase: SiH_0093.
3) D-Fructose 6-phosphate => D-Fructose 1,6-bisphosphate. Reaction R00756 or R05805. No gene is listed for this step.
4) D-Fructose 1,6-bisphosphate <=> Glycerone phosphate + D-Glyceraldehyde 3-phosphate (R01068, EC 4.1.2.13). Catalysed by fructose 1,6-bisphosphate aldolase/phosphatase: SiH_1791; fructose-bisphosphate aldolase, class I: SiH_2084.
5) Glycerone phosphate <=> D-Glyceraldehyde 3-phosphate. Reaction R01015 (SiH_2678), as in step 1 of reaction sequence 3.
6) D-Glyceraldehyde 3-phosphate <=> 3-Phospho-D-glyceroyl phosphate. Reaction R01061 (SiH_1548), as in step 2 of reaction sequence 3. Alternatively: Reaction R01063 (SiH_1548), as in step 2 of reaction sequence 3.
7) 3-Phospho-D-glyceroyl phosphate <=> 3-Phospho-D-glycerate. Reaction R01512 (SiH_1547), as in step 3 of reaction sequence 3.
8) 3-Phospho-D-glycerate <=> 2-Phospho-D-glycerate. Reaction R01518 (SiH_0053, SiH_1662), as in step 4 of reaction sequence 3.
9) 2-Phospho-D-glycerate <=> Phosphoenolpyruvate. Reaction R00658 (SiH_1253), as in step 5 of reaction sequence 3.
10) Phosphoenolpyruvate => Pyruvate. Reaction R00200 (SiH_1187), as in step 6 of reaction sequence 3.

## Reaction sequence 11 (genes listed for only part of it)
1) Glycine => L-Serine. 5,10-Methylenetetrahydrofolate + Glycine + H2O <=> Tetrahydrofolate + L-Serine (R00945, EC 2.1.2.1). Catalysed by glycine hydroxymethyltransferase: SiH_1550.
2) L-Serine => Hydroxypyruvate. Reaction R00588. No gene is listed for this step.
3) Hydroxypyruvate => D-Glycerate. Reaction R01388. No gene is listed for this step.
4) D-Glycerate => 2-Phospho-D-glycerate. D-Glycerate + ATP <=> 2-Phospho-D-glycerate + ADP (R08572, EC 2.7.1.165). Catalysed by glycerate 2-kinase: SiH_1407.
5) 2-Phospho-D-glycerate <=> Phosphoenolpyruvate. Reaction R00658 (SiH_1253), as in step 5 of reaction sequence 3.
6) Phosphoenolpyruvate => Oxaloacetate. Reaction R00345 (SiH_0069), as in step 3 of reaction sequence 9.
7) Oxaloacetate <=> (S)-Malate. Reaction R00342 (SiH_2685), as in step 10 of reaction sequence 2.
8) (S)-Malate => L-Malyl-CoA. Reaction R01256. No gene is listed for this step.
9) L-Malyl-CoA <=> Glyoxylate. Reaction R00473. No gene is listed for this step.
10) Glyoxylate => Glycine. Reaction R00588. No gene is listed for this step.

## Reaction sequence 12 (genes listed for only part of it)
1) Oxaloacetate + Propanoyl-CoA <=> 2-Methylcitrate. Reaction R00931. No gene is listed for this step.
2) 2-Methylcitrate => 2-Methyl-trans-aconitate. Reaction R11263. No gene is listed for this step.
3) 2-Methyl-trans-aconitate => (Z)-But-2-ene-1,2,3-tricarboxylate. Reaction R11264. No gene is listed for this step.
* Alternative to steps 2-3: 2-Methylcitrate => (Z)-But-2-ene-1,2,3-tricarboxylate. 2-Methylcitrate <=> (Z)-But-2-ene-1,2,3-tricarboxylate + H2O (R04424, EC 4.2.1.79). Catalysed by 2-methylcitrate dehydratase: SiH_2684.
4) (Z)-But-2-ene-1,2,3-tricarboxylate <=> (2S,3R)-3-Hydroxybutane-1,2,3-tricarboxylate. (2S,3R)-3-Hydroxybutane-1,2,3-tricarboxylate <=> (Z)-But-2-ene-1,2,3-tricarboxylate + H2O (R04425, EC 4.2.1.99). Catalysed by aconitate hydratase A / 2-methylisocitrate dehydratase: SiH_1092.
5) (2S,3R)-3-Hydroxybutane-1,2,3-tricarboxylate <=> Succinate. (2S,3R)-3-Hydroxybutane-1,2,3-tricarboxylate <=> Pyruvate + Succinate (R00409, EC 4.1.3.30). Catalysed by isocitrate/methylisocitrate lyase: SiH_0491; methylisocitrate lyase: SiH_2683.
6) Succinate <=> Fumarate. Reaction R02164 (SiH_0159, SiH_0160, SiH_0161, SiH_0162), as in step 8 of reaction sequence 2.
7) Fumarate <=> (S)-Malate. Reaction R01082 (SiH_1107), as in step 9 of reaction sequence 2.
8) (S)-Malate <=> Oxaloacetate. Reaction R00342 (SiH_2685), as in step 10 of reaction sequence 2.

## Reaction sequence 13 (genes listed for only part of it)
1) D-Fructose 6-phosphate + D-Glyceraldehyde 3-phosphate <=> D-Erythrose 4-phosphate + D-Xylulose 5-phosphate (R01067, EC 2.2.1.1). Catalysed by transketolase: SiH_1776, SiH_1778.
2) D-Erythrose 4-phosphate + D-Fructose 6-phosphate <=> Sedoheptulose 7-phosphate + D-Glyceraldehyde 3-phosphate. Reaction R08575. No gene is listed for this step.
3) Sedoheptulose 7-phosphate + D-Glyceraldehyde 3-phosphate <=> D-Ribose 5-phosphate + D-Xylulose 5-phosphate (R01641, EC 2.2.1.1). Catalysed by transketolase: SiH_1776, SiH_1778.
4) D-Xylulose 5-phosphate <=> D-Ribulose 5-phosphate. Reaction R01529. No gene is listed for this step.
5) D-Ribulose 5-phosphate <=> D-Ribose 5-phosphate. Reaction R01056 (SiH_1189), as in step 3 of reaction sequence 8.

## Further reactions
* (R)-3-Hydroxybutanoyl-CoA <=> Crotonoyl-CoA. (R)-3-Hydroxybutanoyl-CoA <=> Crotonoyl-CoA + H2O (R03027, EC 4.2.1.55). Catalysed by 3-hydroxybutyryl-CoA dehydratase: SiH_1038.
* (2S)-Ethylmalonyl-CoA <=> (2R)-Ethylmalonyl-CoA (R09979, EC 5.1.99.1). Catalysed by methylmalonyl-CoA/ethylmalonyl-CoA epimerase: SiH_0222.
* D-Fructose 1,6-bisphosphate => D-Fructose 6-phosphate. D-Fructose 1,6-bisphosphate + H2O <=> D-Fructose 6-phosphate + Orthophosphate (R00762, EC 3.1.3.11). Catalysed by fructose 1,6-bisphosphate aldolase/phosphatase: SiH_1791.
* D-Erythrose 4-phosphate + Glycerone phosphate => Sedoheptulose 1,7-bisphosphate. Sedoheptulose 1,7-bisphosphate <=> Glycerone phosphate + D-Erythrose 4-phosphate (R01829, EC 4.1.2.13). Catalysed by fructose-bisphosphate aldolase, class I: SiH_2084.
* (S)-Malate <=> Pyruvate. (S)-Malate + NAD+ <=> Pyruvate + CO2 + NADH + H+ (R00214, EC 1.1.1.38). Catalysed by malate dehydrogenase (oxaloacetate-decarboxylating): SiH_2382.
* Coenzyme M 7-mercaptoheptanoylthreonine-phosphate heterodisulfide => Coenzyme B + Coenzyme M. Coenzyme B + Coenzyme M + 2 Oxidized ferredoxin <=> Coenzyme M 7-mercaptoheptanoylthreonine-phosphate heterodisulfide + 2 Reduced ferredoxin + 2 H+ (R11931, EC 1.8.7.3). Catalysed by heterodisulfide reductase subunit A2: SiH_1060; heterodisulfide reductase subunit B2: SiH_1057, SiH_1061; heterodisulfide reductase subunit C2: SiH_1058, SiH_1062.
* Coenzyme M 7-mercaptoheptanoylthreonine-phosphate heterodisulfide => Coenzyme B + Coenzyme M. Coenzyme B + Coenzyme M + 2 Coenzyme F420 + 2 Reduced ferredoxin + 2 H+ <=> Coenzyme M 7-mercaptoheptanoylthreonine-phosphate heterodisulfide + 2 Reduced coenzyme F420 + 2 Oxidized ferredoxin (R11928, EC 1.8.98.4). Catalysed by heterodisulfide reductase subunit A2: SiH_1060; heterodisulfide reductase subunit B2: SiH_1057, SiH_1061; heterodisulfide reductase subunit C2: SiH_1058, SiH_1062.
* Coenzyme M 7-mercaptoheptanoylthreonine-phosphate heterodisulfide => Coenzyme B + Coenzyme M. Coenzyme B + Coenzyme M + 2 Reduced ferredoxin + 2 H+ <=> Coenzyme M 7-mercaptoheptanoylthreonine-phosphate heterodisulfide + 2 Oxidized ferredoxin + 2 Hydrogen (R11943, EC 1.8.98.5). Catalysed by heterodisulfide reductase subunit A2: SiH_1060; heterodisulfide reductase subunit B2: SiH_1057, SiH_1061; heterodisulfide reductase subunit C2: SiH_1058, SiH_1062.
* Coenzyme M 7-mercaptoheptanoylthreonine-phosphate heterodisulfide => Coenzyme B + Coenzyme M. Coenzyme B + Coenzyme M + 2 Reduced ferredoxin + 2 CO2 + 2 H+ <=> Coenzyme M 7-mercaptoheptanoylthreonine-phosphate heterodisulfide + 2 Oxidized ferredoxin + 2 Formate (R11944, EC 1.8.98.6). Catalysed by heterodisulfide reductase subunit A2: SiH_1060; heterodisulfide reductase subunit B2: SiH_1057, SiH_1061; heterodisulfide reductase subunit C2: SiH_1058, SiH_1062.
* Acetate => Acetyl-CoA. ATP + Acetate + CoA <=> AMP + Diphosphate + Acetyl-CoA (R00235, EC 6.2.1.1). Catalysed by acetyl-CoA synthetase: SiH_0033, SiH_0496, SiH_0576, SiH_0614, SiH_0624, SiH_0646, SiH_0727, SiH_2388.
* 3-Phospho-D-glycerate => 3-Phosphonooxypyruvate. 3-Phospho-D-glycerate + NAD+ <=> 3-Phosphonooxypyruvate + NADH + H+ (R01513, EC 1.1.1.95). Catalysed by D-3-phosphoglycerate dehydrogenase / 2-oxoglutarate reductase: SiH_1261.
* D-Ribose 5-phosphate <=> 5-Phospho-alpha-D-ribose 1-diphosphate. ATP + D-Ribose 5-phosphate <=> AMP + 5-Phospho-alpha-D-ribose 1-diphosphate (R01049, EC 2.7.6.1). Catalysed by ribose-phosphate pyrophosphokinase: SiH_1136.
* 2-Oxoglutarate <=> L-Glutamate. L-Glutamate + NADP+ + H2O <=> 2-Oxoglutarate + Ammonia + NADPH + H+ (R00248, EC 1.4.1.3). Catalysed by glutamate dehydrogenase (NAD(P)+): SiH_0598, SiH_0642.
* Pyruvate => Acetyl-CoA. Pyruvate + CoA + NAD+ <=> Acetyl-CoA + CO2 + NADH + H+ (R00209, EC 1.2.1.104). Catalysed by dihydrolipoyl dehydrogenase: SiH_0586, SiH_1066, SiH_2703; pyruvate dehydrogenase E2 component (dihydrolipoyllysine-residue acetyltransferase): SiH_0582.
* 2-Oxoglutarate => Succinyl-CoA. 2-Oxoglutarate + CoA + NAD+ <=> Succinyl-CoA + CO2 + NADH + H+ (R08549, EC 1.2.1.105). Catalysed by dihydrolipoyl dehydrogenase: SiH_0586, SiH_1066, SiH_2703.
* alpha-D-Glucose 6-phosphate <=> beta-D-Fructose 6-phosphate (R02740, EC 5.3.1.9). Catalysed by glucose/mannose-6-phosphate isomerase: SiH_0093.
* L-Serine => Ammonia + Pyruvate. L-Serine <=> Pyruvate + Ammonia (R00220, EC 4.3.1.19). Catalysed by threonine dehydratase: SiH_1829.
* Formate => CO2. Formate + NAD+ <=> H+ + CO2 + NADH (R00519, EC 1.17.1.9). Catalysed by formate dehydrogenase major subunit: SiH_1153, SiH_2417.
* Formamide => Formate + Ammonia. Formamide + H2O <=> Formate + Ammonia (R00524, EC 3.5.1.49). Catalysed by formamidase: SiH_0975.
* D-Glucose + NADP+ <=> D-Glucono-1,5-lactone + NADPH + H+ (R07147, EC 1.1.1.359). Catalysed by aldose 1-dehydrogenase [NAD(P)+]: SiH_2102, SiH_2256, SiH_2295.

Name of this pathway: Carbon metabolism - Saccharolobus islandicus HVE10/4
KEGG pathway sih01200
Class: Pathway map

Carbon metabolism is the most basic aspect of life. This map presents an overall view of central carbon metabolism, where the number of carbons is shown for each compound denoted by a circle, excluding a cofactor (CoA, CoM, THF, or THMPT) that is replaced by an asterisk. The map contains carbon utilization pathways of glycolysis (map00010), pentose phosphate pathway (map00030), and citrate cycle (map00020), and six known carbon fixation pathways (map00710 and map00720) as well as some pathways of methane metabolism (map00680). The six carbon fixation pathways are: (1) reductive pentose phosphate cycle (Calvin cycle) in plants and cyanobacteria that perform oxygenic photosynthesis, (2) reductive citrate cycle in photosynthetic green sulfur bacteria and some chemolithoautotrophs, (3) 3-hydroxypropionate bi-cycle in photosynthetic green nonsulfur bacteria, two variants of 4-hydroxybutyrate pathways in Crenarchaeota called (4) hydroxypropionate-hydroxybutyrate cycle and (5) dicarboxylate-hydroxybutyrate cycle, and (6) reductive acetyl-CoA pathway in methanogenic bacteria.

## Modules complete in this genome
* Non-phosphorylative Entner-Doudoroff pathway, gluconate/galactonate => glycerate (M00309)
* Citrate cycle, first carbon oxidation, oxaloacetate => 2-oxoglutarate (M00010)
* Citrate cycle, second carbon oxidation, 2-oxoglutarate => oxaloacetate (M00011)
* Glyoxylate cycle (M00012)
* Glycolysis, core module involving three-carbon compounds (M00002)
* PRPP biosynthesis, ribose-5P => PRPP (M00005)
* Hydroxypropionate-hydroxybutylate cycle (M00375)
* Citrate cycle (TCA cycle, Krebs cycle) (M00009)
* Propanoyl-CoA metabolism, propanoyl-CoA => succinyl-CoA (M00741)
* Glycine cleavage system (M00621)
* Semi-phosphorylative Entner-Doudoroff pathway, gluconate/galactonate => glycerate-3P (M00633)
* Pentose phosphate pathway, archaea, fructose-6P => ribose-5P (M00580)
* CAM (Crassulacean acid metabolism), dark (M00168)
* Pyruvate oxidation, pyruvate => acetyl-CoA (M00307)
